One subsystem of 2702.479 (emmamglass/bacterialvaginosis_interactions), a genome-scale metabolic model of Gardnerella vaginalis: 12 reactions and 11 genes.
The model file names no subsystems; reactions are grouped by the subsystem or pathway that their identifiers have in BiGG, VMH, KEGG or MetaCyc, so a group may be only a fragment of its pathway.
Identifiers like gvh:HMPREF9231_0227 are KEGG genes, often of other species, which seem to stand in for this genome's matching genes.

1. UDP-N-acetylmuramate:NADP+ oxidoreductase, EC 1.1.1.158, 1.3.1.98
   UDP-MurNAc + NADP ⇌ NADPH + H+ + UDP-N-acetylglucosamine enolpyruvate  (cytosol)
   Genes: gvh:HMPREF9231_0227

2. UDP-N-acetylmuramate:NADP+ oxidoreductase, EC 1.1.1.158, 1.3.1.98
   NAD + UDP-MurNAc ⇌ NADH + H+ + UDP-N-acetylglucosamine enolpyruvate  (cytosol)
   Genes: gvh:HMPREF9231_0227

3. chitobiose N-acetylglucosaminohydrolase, EC 3.2.1.52
   Chitobiose + H2O ⇌ 2 N-Acetyl-beta-D-glucosamine  (cytosol)
   Genes: vig:BKP57_05100 or air:NCTC12972_01135 or gdj:Gdia_1396

4. N-Acetyl-D-glucosamine 6-phosphate 2-epimerase, EC 5.1.3.9
   N-Acetyl-D-glucosamine 6-phosphate ⇌ N-Acetylmannosamine 6-phosphate  (cytosol)
   Genes: gvg:HMPREF0421_20175

5. N-Acetyl-D-glucosamine-6-phosphate amidohydrolase, EC 3.5.1.25
   H2O + N-Acetyl-D-glucosamine 6-phosphate ⇌ Acetate + D-Glucosamine phosphate  (cytosol)
   Genes: gvh:HMPREF9231_0061

6. Phosphoglucosamine Mutase, EC 5.4.2.10
   D-Glucosamine phosphate ⇌ D-Glucosamine1-phosphate  (cytosol)
   Genes: gvh:HMPREF9231_1123

7. Glucosamine-1-Phosphate N-Acetyltransferase, EC 2.3.1.157
   Acetyl-CoA + D-Glucosamine1-phosphate → CoA + H+ + N-Acetyl-D-glucosamine1-phosphate  (cytosol)
   Genes: gvg:HMPREF0421_20975

8. Udp-N-Acetylglucosamine Diphosphorylase, EC 2.7.7.23
   N-Acetyl-D-glucosamine1-phosphate + UTP ⇌ PPi + UDP-N-acetylglucosamine  (cytosol)
   Genes: gvg:HMPREF0421_20975

9. Phosphoenolpyruvate:Udp-N-Acetyl-D-Glucosamine 1-Carboxyvinyl-Transferase, EC 2.5.1.7
   UDP-N-acetylglucosamine + Phosphoenolpyruvate → UDP-N-acetylglucosamine enolpyruvate + Phosphate  (cytosol)
   Genes: gvh:HMPREF9231_1225

10. UDP-N-acetyl-D-glucosamine 2-epimerase, EC 5.1.3.14
   UDP-N-acetylglucosamine ⇌ UDP-N-acetyl-D-mannosamine  (cytosol)

11. D-Glucosamine-6-Phosphate Aminohydrolase (Ketol Isomerizing), EC 3.5.99.6
   H2O + D-Glucosamine phosphate ⇌ NH3 + 6-O-phosphonato-beta-D-fructofuranose  (cytosol)
   Genes: gvh:HMPREF9231_0060

12. Udp-4-Deoxy-4-Formamido-L-Arabinose:Undecaprenyl-Phosphate 4-Deoxy-4-Formamido-L-Arabinosyltransferase, EC 2.4.2.-, 2.7.8.30
   UDP-L-Ara4FN + H+ + Undecaprenylphosphate ⇌ Undecaprenyl phosphate alpha-L-Ara4FN + UDP  (cytosol)
   Genes: pmai:CF386_10915

Genes: gvh:HMPREF9231_1225, gvh:HMPREF9231_0227, gvh:HMPREF9231_1123, vig:BKP57_05100, air:NCTC12972_01135, gdj:Gdia_1396, gvg:HMPREF0421_20175, gvh:HMPREF9231_0061, gvg:HMPREF0421_20975, pmai:CF386_10915, gvh:HMPREF9231_0060

Subsystem: Amino sugar and nucleotide sugar metabolism